tarmodelcandida_based on seq (hongzhonglu/AlphaGEM): Arginine biosynthesis
Organism: an organism or community that the file does not name
11 reactions and 9 genes.

1. N-acteylglutamate synthase, EC 2.3.1.1, 2.3.1.35
   acetyl-CoA + L-glutamate <-> CoA + H+ + N-acetyl-L-glutamate  (mitochondrion)
   Genes: Q59MB6 or Q5AH38
   KEGG R00259; MetaNetX MNXR95259

2. acetylglutamate kinase, EC 1.2.1.38, 2.7.2.8
   ATP + N-acetyl-L-glutamate -> ADP + N-acetyl-L-gamma-glutamyl phosphate  (mitochondrion)
   Genes: A0A1D8PEI6
   KEGG R02649; MetaNetX MNXR95256

3. N-acetyl-g-glutamyl-phosphate reductase, EC 1.2.1.38, 2.7.2.8
   H+ + N-acetyl-L-gamma-glutamyl phosphate + NADPH -> 2-acetamido-5-oxopentanoate + NADP(+) + phosphate  (mitochondrion)
   Genes: A0A1D8PEI6
   KEGG R03443; MetaNetX MNXR95530

4. acteylornithine transaminase, EC 2.6.1.11
   2-acetamido-5-oxopentanoate + L-glutamate -> 2-oxoglutarate + N(2)-acetyl-L-ornithine  (mitochondrion)
   Genes: A0A1D8PM83
   KEGG R02283; MetaNetX MNXR95388

5. ornithine transacetylase, EC 2.3.1.1, 2.3.1.35
   L-glutamate + N(2)-acetyl-L-ornithine -> N-acetyl-L-glutamate + ornithine  (mitochondrion)
   Genes: Q5AH38
   KEGG R02282; MetaNetX MNXR102221

6. allophanate hydrolase, EC 3.5.1.54, 6.3.4.6
   3 H+ + H2O + urea-1-carboxylic acid -> 2 ammonium + 2 CO2  (cytosol)
   Genes: A0A1D8PDC6
   KEGG R00005; MetaNetX MNXR95786

7. arginase, EC 3.5.3.1
   H2O + L-arginine -> ornithine + urea  (cytosol)
   Genes: A0A1D8PP00
   KEGG R00551; MetaNetX MNXR95945

8. ornithine carbamoyltransferase, EC 2.1.3.3
   carbamoyl phosphate + ornithine -> H+ + L-citrulline + phosphate  (cytosol)
   Genes: Q5ABU0
   KEGG R01398; MetaNetX MNXR102137

9. argininosuccinate synthase, EC 6.3.4.5
   ATP + L-aspartate + L-citrulline <-> (N(omega)-L-arginino)succinic acid + AMP + diphosphate + H+  (cytosol)
   Genes: A0A1D8PRR5
   Evidence: PMID 35347
   KEGG R01954; MetaNetX MNXR138060
   Note: MetaNetX ID curated (PR #220)

10. argininosuccinate lyase, EC 4.3.2.1
   (N(omega)-L-arginino)succinic acid <-> fumarate + L-arginine  (cytosol)
   Genes: Q59R31
   KEGG R01086; MetaNetX MNXR138059
   Note: MetaNetX ID curated (PR #220)

11. urea carboxylase, EC 3.5.1.54, 6.3.4.6
   ATP + bicarbonate + urea -> ADP + H+ + phosphate + urea-1-carboxylic acid  (cytosol)
   Genes: A0A1D8PDC6
   KEGG R00774; MetaNetX MNXR105149